Metabolic pathways - Citrobacter sp. FDAARGOS_156 (part 10 of 10)
KEGG pathway cif01100
Organism: Citrobacter sp. FDAARGOS_156 (Prokaryotes > Bacteria > Enterobacteria > Citrobacter)
Projected from a reference pathway through KEGG orthologs, so not all of it need apply to this organism.

## Further reactions
- Propane-1-ol <=> Propanal. Propane-1-ol + NAD+ <=> Propanal + NADH + H+ (R02377, EC 1.1.1.202). Catalysed by 1,3-propanediol dehydrogenase: AL515_20250; 1-propanol dehydrogenase: AL515_09990.
- L-Rhamnose <=> L-Rhamnulose (R02437, EC 5.3.1.14). Catalysed by L-rhamnose isomerase: rhaA (AL515_02160).
- L-Rhamnulose <=> L-Rhamnulose 1-phosphate. ATP + L-Rhamnulose <=> ADP + L-Rhamnulose 1-phosphate (R03014, EC 2.7.1.5). Catalysed by rhamnulokinase: AL515_02165.
- L-Rhamnulose 1-phosphate <=> Glycerone phosphate. L-Rhamnulose 1-phosphate <=> Glycerone phosphate + (S)-Lactaldehyde (R02263, EC 4.1.2.19). Catalysed by rhamnulose-1-phosphate aldolase: AL515_02155.
- Deoxycytidine <=> Deoxyuridine. Deoxycytidine + H2O <=> Deoxyuridine + Ammonia (R02485, EC 3.5.4.5). Catalysed by cytidine deaminase: AL515_15185.
- Deoxyuridine <=> dUMP. ATP + Deoxyuridine <=> ADP + dUMP (R02099, EC 2.7.1.21). Catalysed by thymidine kinase: AL515_13295.
- Deoxyuridine <=> dUMP. dUMP + H2O <=> Deoxyuridine + Orthophosphate (R02102, EC 3.1.3.5, 3.1.3.89, 3.1.3.-). Catalysed by 5'-nucleotidase: AL515_07975; 5'/3'-nucleotidase: AL515_18405; 5'-deoxynucleotidase: AL515_15900; pyrimidine 5'-nucleotidase: AL515_04680; 5'-nucleotidase / UDP-sugar diphosphatase: ushA.
- Deoxyuridine <=> Uracil. Deoxyuridine + Orthophosphate <=> Uracil + 2-Deoxy-D-ribose 1-phosphate (R02484, EC 2.4.2.3, 2.4.2.4, 2.4.2.1). Catalysed by uridine phosphorylase: AL515_01805; thymidine phosphorylase: deoA; purine-nucleoside phosphorylase: AL515_16575, AL515_21005; purine-nucleoside phosphorylase: deoD.
- (R)-Lactaldehyde <=> Methylglyoxal. (R)-Lactaldehyde + NAD+ <=> Methylglyoxal + NADH + H+ (R02527, EC 1.1.1.79). Catalysed by glyoxylate/hydroxypyruvate reductase: AL515_14965.
- (R)-S-Lactoylglutathione <=> Methylglyoxal. (R)-S-Lactoylglutathione <=> Glutathione + Methylglyoxal (R02530, EC 4.4.1.5). Catalysed by lactoylglutathione lyase: AL515_11525, AL515_12895.
- N-Trimethyl-2-aminoethylphosphonate <=> CMP-N-trimethyl-2-aminoethylphosphonate. CTP + N-Trimethyl-2-aminoethylphosphonate <=> Diphosphate + CMP-N-trimethyl-2-aminoethylphosphonate (R02590, EC 2.7.7.15). Catalysed by choline-phosphate cytidylyltransferase: AL515_05935.
- Mannitol <=> D-Mannitol 1-phosphate. Protein N(pi)-phospho-L-histidine + Mannitol <=> Protein histidine + D-Mannitol 1-phosphate (R02704, EC 2.7.1.197). Catalysed by mannitol PTS system EIICBA or EIICB component: AL515_00530.
- beta-D-Fructose 6-phosphate <=> alpha-D-Glucose 6-phosphate. alpha-D-Glucose 6-phosphate <=> beta-D-Fructose 6-phosphate (R02740, EC 5.3.1.9). Catalysed by glucose-6-phosphate isomerase: AL515_02855.
- 2-Deoxy-D-ribose 1-phosphate <=> 2-Deoxy-D-ribose 5-phosphate (R02749, EC 5.4.2.7). Catalysed by phosphopentomutase: deoB.
- 2-Deoxy-D-ribose 5-phosphate <=> D-Glyceraldehyde 3-phosphate. 2-Deoxy-D-ribose 5-phosphate <=> D-Glyceraldehyde 3-phosphate + Acetaldehyde (R01066, EC 4.1.2.4). Catalysed by deoxyribose-phosphate aldolase: AL515_04715.
- 2-Deoxy-D-ribose 5-phosphate <=> Deoxyribose. 2-Deoxy-D-ribose 5-phosphate + ADP <=> Deoxyribose + ATP (R02750, EC 2.7.1.15). Catalysed by ribokinase: AL515_01460, AL515_16245.
- 3-Oxoacyl-[acyl-carrier protein] <=> (3R)-3-Hydroxyacyl-[acyl-carrier protein]. (3R)-3-Hydroxyacyl-[acyl-carrier protein] + NADP+ <=> 3-Oxoacyl-[acyl-carrier protein] + NADPH + H+ (R02767, EC 1.1.1.100). Catalysed by 3-oxoacyl-[acyl-carrier protein] reductase: AL515_08850, AL515_14670, AL515_22090.
- (3R)-3-Hydroxyacyl-[acyl-carrier protein] <=> trans-2,3-Dehydroacyl-[acyl-carrier protein]. (3R)-3-Hydroxyacyl-[acyl-carrier protein] <=> trans-2,3-Dehydroacyl-[acyl-carrier protein] + H2O (R10208, EC 4.2.1.59). Catalysed by 3-hydroxyacyl-[acyl-carrier protein] dehydratase / trans-2-decenoyl-[acyl-carrier protein] isomerase: AL515_09235; 3-hydroxyacyl-[acyl-carrier-protein] dehydratase: fabZ.
- UDP-N-acetylmuramoyl-L-alanine <=> UDP-N-acetylmuramoyl-L-alanyl-D-glutamate. ATP + UDP-N-acetylmuramoyl-L-alanine + D-Glutamate <=> ADP + Orthophosphate + UDP-N-acetylmuramoyl-L-alanyl-D-glutamate (R02783, EC 6.3.2.9). Catalysed by UDP-N-acetylmuramoylalanine--D-glutamate ligase: AL515_05240.
- UDP-N-acetylmuramoyl-L-alanyl-gamma-D-glutamyl-L-lysine <=> UDPMurNAc(oyl-L-Ala-D-gamma-Glu-L-Lys-D-Ala-D-Ala). ATP + UDP-N-acetylmuramoyl-L-alanyl-gamma-D-glutamyl-L-lysine + D-Alanyl-D-alanine <=> ADP + Orthophosphate + UDPMurNAc(oyl-L-Ala-D-gamma-Glu-L-Lys-D-Ala-D-Ala) (R04573, EC 6.3.2.10). Catalysed by UDP-N-acetylmuramoyl-tripeptide--D-alanyl-D-alanine ligase: AL515_05230.
- UDPMurNAc(oyl-L-Ala-D-gamma-Glu-L-Lys-D-Ala-D-Ala) <=> MurAc(oyl-L-Ala-D-gamma-Glu-L-Lys-D-Ala-D-Ala)-diphospho-undecaprenol. UDPMurNAc(oyl-L-Ala-D-gamma-Glu-L-Lys-D-Ala-D-Ala) + di-trans,poly-cis-Undecaprenyl phosphate <=> UMP + MurAc(oyl-L-Ala-D-gamma-Glu-L-Lys-D-Ala-D-Ala)-diphospho-undecaprenol (R05629, EC 2.7.8.13). Catalysed by phospho-N-acetylmuramoyl-pentapeptide-transferase: AL515_05235.
- MurAc(oyl-L-Ala-D-gamma-Glu-L-Lys-D-Ala-D-Ala)-diphospho-undecaprenol <=> Undecaprenyl-diphospho-N-acetylmuramoyl-(N-acetylglucosamine)-L-alanyl-gamma-D-glutamyl-L-lysyl-D-alanyl-D-alanine. MurAc(oyl-L-Ala-D-gamma-Glu-L-Lys-D-Ala-D-Ala)-diphospho-undecaprenol + UDP-N-acetyl-alpha-D-glucosamine <=> Undecaprenyl-diphospho-N-acetylmuramoyl-(N-acetylglucosamine)-L-alanyl-gamma-D-glutamyl-L-lysyl-D-alanyl-D-alanine + UDP (R05662, EC 2.4.1.227). Catalysed by UDP-N-acetylglucosamine--N-acetylmuramyl-(pentapeptide) pyrophosphoryl-undecaprenol N-acetylglucosamine transferase: murG.
- XTP <=> Xanthosine 5'-phosphate. XTP + H2O <=> Xanthosine 5'-phosphate + Diphosphate (R02720, EC 3.6.1.66). Catalysed by XTP/dITP diphosphohydrolase: AL515_19325.
- L-Sorbose <=> Sorbose 1-phosphate. Protein N(pi)-phospho-L-histidine + L-Sorbose <=> Protein histidine + Sorbose 1-phosphate (R04076, EC 2.7.1.206). Catalysed by sorbose PTS system EIIA component: AL515_02800; sorbose PTS system EIIB component: AL515_02795; sorbose PTS system EIIC component: AL515_02790; sorbose PTS system EIID component: AL515_02785.
- Pantetheine <=> Pantetheine 4'-phosphate. ATP + Pantetheine <=> ADP + Pantetheine 4'-phosphate (R02971, EC 2.7.1.33). Catalysed by type I pantothenate kinase: AL515_02510.
- UDP-N-acetylmuramoyl-L-alanine <=> UDP-N-acetylmuramate. ATP + UDP-N-acetylmuramate + L-Alanine <=> ADP + Orthophosphate + UDP-N-acetylmuramoyl-L-alanine (R03193, EC 6.3.2.8). Catalysed by UDP-N-acetylmuramate--alanine ligase: AL515_05255.
- O-Acetyl-L-homoserine <=> L-Cystathionine. O-Acetyl-L-homoserine + L-Cysteine <=> L-Cystathionine + Acetate (R03217, EC 2.5.1.48). Catalysed by cystathionine gamma-synthase: AL515_02350.
- 2-Carboxy-2,5-dihydro-5-oxofuran-2-acetate <=> 3-Carboxy-cis,cis-muconate (R03307, EC 5.5.1.2). Catalysed by 3-carboxy-cis,cis-muconate cycloisomerase: AL515_18320.
- Pseudouridine <=> Pseudouridine 5'-phosphate. ATP + Pseudouridine <=> ADP + Pseudouridine 5'-phosphate (R03315, EC 2.7.1.83). Catalysed by pseudouridine kinase: AL515_15285.
- (R)-3-(4-Hydroxyphenyl)lactate <=> 3-(4-Hydroxyphenyl)pyruvate. (R)-3-(4-Hydroxyphenyl)lactate + NAD+ <=> 3-(4-Hydroxyphenyl)pyruvate + NADH + H+ (R03337, EC 1.1.1.237). Catalysed by hydroxycarboxylate dehydrogenase B: AL515_08610.
- (R)-3-(4-Hydroxyphenyl)lactate <=> 3-(4-Hydroxyphenyl)pyruvate. (R)-3-(4-Hydroxyphenyl)lactate + NADP+ <=> 3-(4-Hydroxyphenyl)pyruvate + NADPH + H+ (R03339, EC 1.1.1.237). Catalysed by hydroxycarboxylate dehydrogenase B: AL515_08610.
- 3-(2,3-Dihydroxyphenyl)propanoate <=> 2-Hydroxy-6-oxonona-2,4-diene-1,9-dioate. 3-(2,3-Dihydroxyphenyl)propanoate + Oxygen <=> 2-Hydroxy-6-oxonona-2,4-diene-1,9-dioate (R04376, EC 1.13.11.16). Catalysed by 2,3-dihydroxyphenylpropionate 1,2-dioxygenase: AL515_06440.
- 2-Carboxy-2,5-dihydro-5-oxofuran-2-acetate <=> 2-Oxo-2,3-dihydrofuran-5-acetate. 2-Carboxy-2,5-dihydro-5-oxofuran-2-acetate <=> 2-Oxo-2,3-dihydrofuran-5-acetate + CO2 (R03470, EC 4.1.1.44). Catalysed by 4-carboxymuconolactone decarboxylase: AL515_02370, AL515_12890.
- 2',3'-Cyclic AMP <=> 3'-AMP. 2',3'-Cyclic AMP + H2O <=> 3'-AMP (R03537, EC 3.1.4.16). Catalysed by 2',3'-cyclic-nucleotide 2'-phosphodiesterase / 3'-nucleotidase: cpdB (AL515_03935).
- 3'-AMP <=> Adenosine. 3'-AMP + H2O <=> Adenosine + Orthophosphate (R01562, EC 3.1.3.6). Catalysed by 2',3'-cyclic-nucleotide 2'-phosphodiesterase / 3'-nucleotidase: cpdB; 5'/3'-nucleotidase: AL515_18405.
- 2',3'-Cyclic UMP <=> 3'-UMP. 2',3'-Cyclic UMP + H2O <=> 3'-UMP (R03538, EC 3.1.4.16). Catalysed by 2',3'-cyclic-nucleotide 2'-phosphodiesterase / 3'-nucleotidase: cpdB.
- 3'-UMP <=> Uridine. 3'-UMP + H2O <=> Uridine + Orthophosphate (R01877, EC 3.1.3.6). Catalysed by 2',3'-cyclic-nucleotide 2'-phosphodiesterase / 3'-nucleotidase: cpdB; 5'/3'-nucleotidase: AL515_18405.
- Carbamate <=> Carbamoyl phosphate. ATP + Carbamate <=> ADP + Carbamoyl phosphate (R01395, EC 2.7.2.2, 6.3.5.5). Catalysed by carbamate kinase: arcC, AL515_18870, AL515_19180; carbamoyl-phosphate synthase large subunit: carB; carbamoyl-phosphate synthase small subunit: AL515_04965.
- L-Selenocysteine <=> L-Alanine + Hydrogen selenide. L-Selenocysteine + Reduced acceptor <=> Hydrogen selenide + L-Alanine + Acceptor (R03599, EC 4.4.1.16). Catalysed by cysteine desulfurase / selenocysteine lyase: AL515_11075.
- Hydrogen selenide <=> Selenophosphoric acid. ATP + Hydrogen selenide + H2O <=> AMP + Selenophosphoric acid + Orthophosphate (R03595, EC 2.7.9.3). Catalysed by selenide, water dikinase: AL515_10655.
- Selenophosphoric acid <=> L-Selenocysteinyl-tRNA(Sec). L-Seryl-tRNA(Sec) + Selenophosphoric acid <=> L-Selenocysteinyl-tRNA(Sec) + Orthophosphate (R08219, EC 2.9.1.1). Catalysed by L-seryl-tRNA(Ser) seleniumtransferase: AL515_00510, AL515_04075.
- Glutaminyl-tRNA <=> L-Glutamine. ATP + L-Glutamine + tRNA(Gln) <=> AMP + Diphosphate + Glutaminyl-tRNA (R03652, EC 6.1.1.18). Catalysed by glutaminyl-tRNA synthetase: AL515_08000.
- Phylloquinone <=> Phylloquinol. Phylloquinone + NADH + H+ <=> Phylloquinol + NAD+ (R03816, EC 1.6.5.2). Catalysed by NAD(P)H dehydrogenase (quinone): AL515_09435; NAD(P)H dehydrogenase (quinone): AL515_03925.
- 2',3'-Cyclic CMP <=> 3'-CMP. 2',3'-Cyclic CMP + H2O <=> 3'-CMP (R03929, EC 3.1.4.16). Catalysed by 2',3'-cyclic-nucleotide 2'-phosphodiesterase / 3'-nucleotidase: cpdB.
- 3'-CMP <=> Cytidine. 3'-CMP + H2O <=> Cytidine + Orthophosphate (R02370, EC 3.1.3.6). Catalysed by 2',3'-cyclic-nucleotide 2'-phosphodiesterase / 3'-nucleotidase: cpdB; 5'/3'-nucleotidase: AL515_18405.
- 3-Hydroxyisovaleryl-CoA <=> 3-Methylcrotonyl-CoA. 3-Hydroxyisovaleryl-CoA <=> 3-Methylcrotonyl-CoA + H2O (R04137, EC 4.2.1.17). Catalysed by 3-hydroxyacyl-CoA dehydrogenase / enoyl-CoA hydratase / 3-hydroxybutyryl-CoA epimerase: fadJ; 3-hydroxyacyl-CoA dehydrogenase / enoyl-CoA hydratase / 3-hydroxybutyryl-CoA epimerase / enoyl-CoA isomerase: fadB.
- alpha-D-Galactosyl-(1->4)-beta-D-galactosyl-(1->4)-beta-D-glucosyl-(1<->1)-ceramide <=> Lactosylceramide. alpha-D-Galactosyl-(1->4)-beta-D-galactosyl-(1->4)-beta-D-glucosyl-(1<->1)-ceramide + H2O <=> D-Galactose + Lactosylceramide (R03618, EC 3.2.1.22). Catalysed by alpha-galactosidase: AL515_03365.
- (2S,3S)-3-Hydroxy-2-methylbutanoyl-CoA <=> 2-Methylacetoacetyl-CoA. (2S,3S)-3-Hydroxy-2-methylbutanoyl-CoA + NAD+ <=> 2-Methylacetoacetyl-CoA + NADH + H+ (R04203, EC 1.1.1.35). Catalysed by 3-hydroxyacyl-CoA dehydrogenase / enoyl-CoA hydratase / 3-hydroxybutyryl-CoA epimerase: fadJ; 3-hydroxyacyl-CoA dehydrogenase / enoyl-CoA hydratase / 3-hydroxybutyryl-CoA epimerase / enoyl-CoA isomerase: fadB.
- (2S,3S)-3-Hydroxy-2-methylbutanoyl-CoA <=> 2-Methylbut-2-enoyl-CoA. (2S,3S)-3-Hydroxy-2-methylbutanoyl-CoA <=> 2-Methylbut-2-enoyl-CoA + H2O (R04204, EC 4.2.1.17). Catalysed by 3-hydroxyacyl-CoA dehydrogenase / enoyl-CoA hydratase / 3-hydroxybutyryl-CoA epimerase: fadJ; 3-hydroxyacyl-CoA dehydrogenase / enoyl-CoA hydratase / 3-hydroxybutyryl-CoA epimerase / enoyl-CoA isomerase: fadB.
- 3-(3-Hydroxyphenyl)propanoic acid <=> 3-(2,3-Dihydroxyphenyl)propanoate. 3-(3-Hydroxyphenyl)propanoic acid + Oxygen + NADH + H+ <=> 3-(2,3-Dihydroxyphenyl)propanoate + H2O + NAD+ (R06786, EC 1.14.13.127). Catalysed by 3-(3-hydroxy-phenyl)propionate hydroxylase: AL515_06435.
- Phenylpropanoate <=> cis-3-(Carboxy-ethyl)-3,5-cyclo-hexadiene-1,2-diol. Phenylpropanoate + Oxygen + NADH + H+ <=> cis-3-(Carboxy-ethyl)-3,5-cyclo-hexadiene-1,2-diol + NAD+ (R06782, EC 1.14.12.19). Catalysed by 3-phenylpropionate/trans-cinnamate dioxygenase ferredoxin reductase component: AL515_17230; 3-phenylpropionate/trans-cinnamate dioxygenase subunit alpha: AL515_17210; 3-phenylpropionate/trans-cinnamate dioxygenase subunit beta: AL515_17215; 3-phenylpropionate/trans-cinnamate dioxygenase ferredoxin component: AL515_17220.
- cis-3-(Carboxy-ethyl)-3,5-cyclo-hexadiene-1,2-diol <=> 3-(2,3-Dihydroxyphenyl)propanoate. cis-3-(Carboxy-ethyl)-3,5-cyclo-hexadiene-1,2-diol + NAD+ <=> 3-(2,3-Dihydroxyphenyl)propanoate + NADH + H+ (R06784, EC 1.3.1.87). Catalysed by 2,3-dihydroxy-2,3-dihydrophenylpropionate dehydrogenase: AL515_17225.
- L-Selenocysteine <=> L-Selenocystathionine. O-Phosphorylhomoserine + L-Selenocysteine <=> L-Selenocystathionine + Orthophosphate (R04944, EC 2.5.1.48). Catalysed by cystathionine gamma-synthase: AL515_02350.
- L-Selenocystathionine <=> Selenohomocysteine. L-Selenocystathionine + H2O <=> Selenohomocysteine + Ammonia + Pyruvate (R04941, EC 4.4.1.13). Catalysed by cysteine-S-conjugate beta-lyase: AL515_04445, AL515_19675; cysteine-S-conjugate beta-lyase: AL515_11675, AL515_17790.
- Selenohomocysteine <=> L-Selenomethionine. Selenohomocysteine + 5-Methyltetrahydropteroyltri-L-glutamate <=> L-Selenomethionine + Tetrahydropteroyltri-L-glutamate (R09365, EC 2.1.1.13, 2.1.1.14). Catalysed by 5-methyltetrahydrofolate--homocysteine methyltransferase: AL515_02745; 5-methyltetrahydropteroyltriglutamate--homocysteine methyltransferase: AL515_01795.
- L-Selenomethionine <=> Methaneselenol. L-Selenomethionine + H2O <=> Methaneselenol + Ammonia + 2-Oxobutanoate (R04770, EC 4.4.1.11). Catalysed by methionine-gamma-lyase: megL.
- L-Selenomethionine <=> Selenomethionyl-tRNA(Met). ATP + L-Selenomethionine + tRNA(Met) <=> AMP + Diphosphate + Selenomethionyl-tRNA(Met) (R04773, EC 6.1.1.10). Catalysed by methionyl-tRNA synthetase: metG (AL515_15095).
- L-Selenocysteine <=> L-Selenocystathionine. O-Succinyl-L-homoserine + L-Selenocysteine <=> L-Selenocystathionine + Succinate (R04946, EC 2.5.1.48). Catalysed by cystathionine gamma-synthase: AL515_02350.
- 2',3'-Cyclic GMP <=> Guanosine 3'-phosphate. 2',3'-Cyclic GMP + H2O <=> Guanosine 3'-phosphate (R05135, EC 3.1.4.16). Catalysed by 2',3'-cyclic-nucleotide 2'-phosphodiesterase / 3'-nucleotidase: cpdB.
- Guanosine 3'-phosphate <=> Guanosine. Guanosine 3'-phosphate + H2O <=> Guanosine + Orthophosphate (R02148, EC 3.1.3.6). Catalysed by 2',3'-cyclic-nucleotide 2'-phosphodiesterase / 3'-nucleotidase: cpdB; 5'/3'-nucleotidase: AL515_18405.
- trans-3-Chloroallyl aldehyde <=> trans-3-Chloro-2-propene-1-ol. trans-3-Chloro-2-propene-1-ol + NAD+ <=> trans-3-Chloroallyl aldehyde + NADH + H+ (R05233, EC 1.1.1.1). Catalysed by alcohol dehydrogenase: AL515_11345; S-(hydroxymethyl)glutathione dehydrogenase / alcohol dehydrogenase: AL515_12640; acetaldehyde dehydrogenase / alcohol dehydrogenase: AL515_13290; alcohol dehydrogenase: AL515_00500, fucO.
- cis-3-Chloroallyl aldehyde <=> cis-3-Chloro-2-propene-1-ol. cis-3-Chloro-2-propene-1-ol + NAD+ <=> cis-3-Chloroallyl aldehyde + NADH + H+ (R05234, EC 1.1.1.1). Catalysed by alcohol dehydrogenase: AL515_11345; S-(hydroxymethyl)glutathione dehydrogenase / alcohol dehydrogenase: AL515_12640; acetaldehyde dehydrogenase / alcohol dehydrogenase: AL515_13290; alcohol dehydrogenase: AL515_00500, fucO.
- Chloroacetic acid <=> Glycolate. Chloroacetic acid + H2O <=> Glycolate + Hydrochloric acid (R05287, EC 3.8.1.3). Catalysed by haloacetate dehalogenase: AL515_20205.
- cis-2-Chloro-4-carboxymethylenebut-2-en-1,4-olide <=> 2-Chloromaleylacetate. cis-2-Chloro-4-carboxymethylenebut-2-en-1,4-olide + H2O <=> 2-Chloromaleylacetate (R05511, EC 3.1.1.45). Catalysed by carboxymethylenebutenolidase: AL515_01800, AL515_19640.
- D-Galactarate <=> 5-Dehydro-4-deoxy-D-glucarate. D-Galactarate <=> 5-Dehydro-4-deoxy-D-glucarate + H2O (R05608, EC 4.2.1.42). Catalysed by galactarate dehydratase: garD (AL515_20525); L-talarate/galactarate dehydratase: AL515_12340.
- Reduced riboflavin <=> Riboflavin. Reduced riboflavin + NADP+ <=> Riboflavin + NADPH + H+ (R05707, EC 1.5.1.41). Catalysed by NAD(P)H-flavin reductase: AL515_01860.
- Cobalt-precorrin 3 <=> Cobalt-precorrin 4. Cobalt-precorrin 3 + S-Adenosyl-L-methionine <=> Cobalt-precorrin 4 + S-Adenosyl-L-homocysteine (R05809, EC 2.1.1.131). Catalysed by precorrin-3B C17-methyltransferase / cobalt-factor III methyltransferase: cobJ.
- D-Sorbitol <=> Sorbitol 6-phosphate. Protein N(pi)-phospho-L-histidine + D-Sorbitol <=> Protein histidine + Sorbitol 6-phosphate (R05820, EC 2.7.1.198). Catalysed by glucitol/sorbitol PTS system EIIA component: AL515_18150; glucitol/sorbitol PTS system EIIB component: srlE (AL515_18145); glucitol/sorbitol PTS system EIIC component: srlA (AL515_18140).
- Sorbitol 6-phosphate <=> Sorbose 1-phosphate. Sorbitol 6-phosphate + NADP+ <=> Sorbose 1-phosphate + NADPH + H+ (R03234, EC 1.1.1.-). Catalysed by L-sorbose 1-phosphate reductase: AL515_02780.
- Sorbitol 6-phosphate <=> D-Fructose 6-phosphate. Sorbitol 6-phosphate + NAD+ <=> D-Fructose 6-phosphate + NADH + H+ (R07133, EC 1.1.1.140). Catalysed by sorbitol-6-phosphate 2-dehydrogenase: AL515_02805, AL515_18155.
- L-Allothreonine <=> Glycine. L-Allothreonine <=> Glycine + Acetaldehyde (R06171, EC 4.1.2.48). Catalysed by threonine aldolase: AL515_09540.
- (R,R)-Tartaric acid <=> 2-Hydroxy-3-oxosuccinate. (R,R)-Tartaric acid + NAD+ <=> 2-Hydroxy-3-oxosuccinate + NADH + H+ (R06180, EC 1.1.1.93). Catalysed by tartrate dehydrogenase/decarboxylase / D-malate dehydrogenase: AL515_13725.
- Quinate <=> 3-Dehydroquinate. Quinate + NADP+ <=> 3-Dehydroquinate + NADPH + H+ (R06846, EC 1.1.1.282). Catalysed by quinate/shikimate dehydrogenase: AL515_11000.
- 4-Fluoromuconolactone <=> 2-Maleylacetate. 4-Fluoromuconolactone + H2O <=> 2-Maleylacetate + Hydrofluoric acid (R08121, EC 3.1.1.45). Catalysed by carboxymethylenebutenolidase: AL515_01800, AL515_19640.
- Ethanol <=> Acetaldehyde. Ethanol + Ubiquinone <=> Acetaldehyde + Ubiquinol (R09479, EC 1.1.5.5). Catalysed by alcohol dehydrogenase (quinone), cytochrome c subunit: AL515_11230.
- Reduced riboflavin <=> Riboflavin. Reduced riboflavin + NAD+ <=> Riboflavin + NADH + H+ (R09750, EC 1.5.1.41). Catalysed by NAD(P)H-flavin reductase: AL515_01860.
- Linamarin <=> Acetone cyanohydrin. Linamarin + H2O <=> Acetone cyanohydrin + beta-D-Glucose (R10040, EC 3.2.1.21). Catalysed by beta-glucosidase: AL515_15140.
- Biotin sulfoxide <=> Biotin. Biotin sulfoxide + NADPH + H+ <=> Biotin + NADP+ + H2O (R10127, EC 1.-.-.-). Catalysed by biotin/methionine sulfoxide reductase: AL515_00295.
- Propane-1,2-diol <=> Hydroxyacetone. Propane-1,2-diol + NAD+ <=> Hydroxyacetone + NADH + H+ (R10717, EC 1.1.1.6). Catalysed by glycerol dehydrogenase: gldA.
- L-Allothreonine <=> L-2-Amino-3-oxobutanoic acid. L-Allothreonine + NADP+ <=> L-2-Amino-3-oxobutanoic acid + NADPH + H+ (R10851, EC 1.1.1.381). Catalysed by 3-hydroxy acid dehydrogenase / malonic semialdehyde reductase: AL515_11935.
- (S)-2-Aminobutanoate <=> 2-Oxobutanoate. (S)-2-Aminobutanoate + 2-Oxoglutarate <=> 2-Oxobutanoate + L-Glutamate (R10991, EC 2.6.1.42). Catalysed by branched-chain amino acid aminotransferase: AL515_01535.
- (S)-2-Aminobutanoate <=> gamma-L-Glutamyl-L-2-aminobutyrate. ATP + L-Glutamate + (S)-2-Aminobutanoate <=> ADP + Orthophosphate + gamma-L-Glutamyl-L-2-aminobutyrate (R10993, EC 6.3.2.2). Catalysed by glutamate---cysteine ligase: gshA.
- gamma-L-Glutamyl-L-2-aminobutyrate <=> Ophthalmate. ATP + gamma-L-Glutamyl-L-2-aminobutyrate + Glycine <=> ADP + Orthophosphate + Ophthalmate (R10994, EC 6.3.2.3). Catalysed by glutathione synthase: AL515_19275.
- Acyl-[acyl-carrier protein] <=> Acyl phosphate. Acyl-[acyl-carrier protein] + Orthophosphate <=> Acyl phosphate + Acyl-carrier protein (R12240, EC 2.3.1.274). Catalysed by phosphate acyltransferase: AL515_14685.
- Daidzin <=> Daidzein. Daidzin + H2O <=> Daidzein + beta-D-Glucose (R13051, EC 3.2.1.21). Catalysed by beta-glucosidase: AL515_15140.
- Acyl-[acyl-carrier protein] + Malonyl-[acyl-carrier protein] <=> 3-Oxoacyl-[acyl-carrier protein] + CO2 + Acyl-carrier protein (R02768, EC 2.3.1.179, 2.3.1.41). Catalysed by 3-oxoacyl-[acyl-carrier-protein] synthase I: AL515_16080, AL515_22080; 3-oxoacyl-[acyl-carrier-protein] synthase II: AL515_14660, AL515_22095.

## Other genes on the map
- petA (AL515_13510): ubiquinol-cytochrome c reductase iron-sulfur subunit [K00411; EC 7.1.1.8]
- AL515_13515: cytochrome b [K00412]
- AL515_13520: cytochrome c1 [K00413]
- AL515_08280: cytochrome bd-I oxidase subunit CydX [K00424; EC 7.1.1.7]
- atpA (AL515_01370): F0F1 ATP synthase subunit alpha [K02111; EC 7.1.2.2, 7.2.2.1]
- atpD (AL515_01360): F0F1 ATP synthase subunit beta [K02112; EC 7.1.2.2, 7.2.2.1]
- AL515_01375: F0F1 ATP synthase subunit delta [K02113]
- atpC (AL515_01355): F0F1 ATP synthase subunit epsilon [K02114]
- AL515_01365: F0F1 ATP synthase subunit gamma [K02115]
- AL515_06860: cytochrome o ubiquinol oxidase subunit III [K02299]
- AL515_06855: cytochrome o ubiquinol oxidase subunit IV [K02300]
- AL515_18625: L-fucose mutarotase [K02431; EC 5.1.3.29]
- AL515_07990: glucosamine-6-phosphate deaminase [K02564; EC 3.5.99.6]
- AL515_00635: glycosyl hydrolase family 1 [K02840; EC 2.4.1.-]
- AL515_00650: lipopolysaccharide heptosyltransferase RfaC [K02841; EC 2.4.99.23]
- AL515_00645: ADP-heptose--LPS heptosyltransferase RfaF [K02843; EC 2.4.99.24]
- AL515_00665: glycosyltransferase family 1 protein [K02844; EC 2.4.1.-]
- AL515_00660: lipopolysaccharide core heptose(I) kinase RfaP [K02848; EC 2.7.1.235]
- AL515_00670: lipopolysaccharide core heptosyltransferase RfaQ [K02849; EC 2.4.99.25]
- AL515_00620: lipopolysaccharide core heptose(II) kinase RfaY [K02850; EC 2.7.1.-]
- AL515_00680: lipopolysaccharide 1,2-glucosyltransferase [K03276; EC 2.4.1.-]
- AL515_15350: pentaheme c-type cytochrome TorC [K03532]
- AL515_15340: molecular chaperone TorD [K03533]
- AL515_05220: peptidoglycan glycosyltransferase FtsI [K03587; EC 3.4.16.4]
- AL515_13840: peptidoglycan glycosyltransferase FtsI [K03587; EC 3.4.16.4]
- AL515_20870: monofunctional biosynthetic peptidoglycan transglycosylase [K03814; EC 2.4.99.28]
- AL515_00110: NAD(P)/FAD-dependent oxidoreductase [K03885; EC 1.6.5.9]
- AL515_10265: NAD(P)/FAD-dependent oxidoreductase [K03885; EC 1.6.5.9]
- mrcB (AL515_05500): bifunctional glycosyl transferase/transpeptidase [K05365; EC 2.4.99.28, 3.4.16.4]
- AL515_21655: carboxypeptidase/penicillin-binding protein 1A [K05366; EC 2.4.99.28, 3.4.16.4]
- AL515_17050: penicillin-binding protein 1C [K05367; EC 2.4.99.28]
- AL515_07825: penicillin-binding protein 2 [K05515; EC 3.4.16.4]
- mrdA (AL515_14140): penicillin-binding protein 2 [K05515; EC 3.4.16.4]
- AL515_07810: serine-type D-Ala-D-Ala carboxypeptidase [K07258; EC 3.4.16.4]
- AL515_08800: serine-type D-Ala-D-Ala carboxypeptidase [K07258; EC 3.4.16.4]
- AL515_09940: serine-type D-Ala-D-Ala carboxypeptidase DacD [K07258; EC 3.4.16.4]
- AL515_20745: serine-type D-Ala-D-Ala carboxypeptidase [K07259; EC 3.4.16.4, 3.4.21.-]
- AL515_02015: alpha-glucosidase [K15922; EC 3.2.1.199]
- AL515_20610: SCP2 domain-containing protein [K24843]

## Modules complete in this genome
- Valine/isoleucine biosynthesis, pyruvate => valine / 2-oxobutanoate => isoleucine (M00019)
- Serine biosynthesis, glycerate-3P => serine (M00020)
- Cysteine biosynthesis, serine => cysteine (M00021)
- Shikimate pathway, phosphoenolpyruvate + erythrose-4P => chorismate (M00022)
- Tryptophan biosynthesis, chorismate => tryptophan (M00023)
- Phenylalanine biosynthesis, chorismate => phenylpyruvate => phenylalanine (M00024)
- Tyrosine biosynthesis, chorismate => HPP => tyrosine (M00025)
- Riboflavin biosynthesis, plants and bacteria, GTP => riboflavin/FMN/FAD (M00125)
- Tetrahydrofolate biosynthesis, GTP => THF (M00126)
- Fumarate reductase, prokaryotes (M00150)
- C10-C20 isoprenoid biosynthesis, bacteria (M00364)
- Histidine biosynthesis, PRPP => histidine (M00026)
- Ornithine biosynthesis, glutamate => ornithine (M00028)
- Thiamine biosynthesis, prokaryotes, AIR (+ DXP/tyrosine) => TMP/TPP (M00127)
- De novo purine biosynthesis, PRPP + glutamine => IMP (M00048)
- Adenine ribonucleotide biosynthesis, IMP => ADP,ATP (M00049)
- Guanine ribonucleotide biosynthesis, IMP => GDP,GTP (M00050)
- De novo pyrimidine biosynthesis, glutamine (+ PRPP) => UMP (M00051)
- Pyrimidine ribonucleotide biosynthesis, UMP => UDP/UTP,CDP/CTP (M00052)
- Polyamine biosynthesis, arginine => ornithine => putrescine (M00134)
- Deoxyribonucleotide biosynthesis, ADP/GDP/CDP/UDP => dATP/dGTP/dCTP/dUTP (M00053)
- beta-Oxidation, acyl-CoA synthesis (M00086)
- KDO2-lipid A biosynthesis, Raetz pathway, LpxL-LpxM type (M00060)
- Glucuronate degradation, glucuronate => pyruvate + glyceraldehyde-3P (M00061)
- CMP-KDO biosynthesis, ribulose-5P => CMP-KDO (M00063)
- ADP-LDmanHep biosynthesis, sedoheptulose-7P => ADP-LDmanHep (M00064)
- Cytochrome bd ubiquinol oxidase (M00153)
- Histidine degradation, histidine => N-formiminoglutamate => glutamate (M00045)
- NADH:quinone oxidoreductase, prokaryotes (M00144)
- Succinate dehydrogenase, prokaryotes (M00149)
- Citrate cycle, first carbon oxidation, oxaloacetate => 2-oxoglutarate (M00010)
- Citrate cycle, second carbon oxidation, 2-oxoglutarate => oxaloacetate (M00011)
- Glyoxylate cycle (M00012)
- Glycolysis, core module involving three-carbon compounds (M00002)
- Gluconeogenesis, oxaloacetate => fructose-6P (M00003)
- Pentose phosphate pathway (Pentose phosphate cycle) (M00004)
- PRPP biosynthesis, ribose-5P => PRPP (M00005)
- Pentose phosphate pathway, oxidative phase, glucose-6P => ribulose-5P (M00006)
- Glycolysis (Embden-Meyerhof pathway), glucose => pyruvate (M00001)
- NAD biosynthesis, aspartate => quinolinate => NAD (M00115)
- Menaquinone biosynthesis, chorismate (+ polyprenyl-PP) => menaquinol (M00116)
- Ubiquinone biosynthesis, prokaryotes, chorismate (+ polyprenyl-PP) => ubiquinol (M00117)
- Glutathione biosynthesis, glutamate => glutathione (M00118)
- Pantothenate biosynthesis, valine/L-aspartate => pantothenate (M00119)
- Pentose phosphate pathway, non-oxidative phase, fructose-6P => ribose-5P (M00007)
- Entner-Doudoroff pathway, glucose-6P => glyceraldehyde-3P + pyruvate (M00008)
- Citrate cycle (TCA cycle, Krebs cycle) (M00009)
- Proline biosynthesis, glutamate => proline (M00015)
- Lysine biosynthesis, succinyl-DAP pathway, aspartate => lysine (M00016)
- Methionine biosynthesis, aspartate => homoserine => methionine (M00017)
- Threonine biosynthesis, aspartate => homoserine => threonine (M00018)
- Coenzyme A biosynthesis, pantothenate => CoA (M00120)
- Heme biosynthesis, plants and bacteria, glutamate => heme (M00121)
- Cobalamin biosynthesis, cobyrinate a,c-diamide => cobalamin (M00122)
- Biotin biosynthesis, pimeloyl-ACP/CoA => biotin (M00123)
- Pyridoxal phosphate biosynthesis, erythrose-4P => pyridoxal-P (M00124)
- C5 isoprenoid biosynthesis, non-mevalonate pathway (M00096)
- Assimilatory sulfate reduction, sulfate => H2S (M00176)
- Trans-cinnamate degradation, trans-cinnamate => acetyl-CoA (M00545)
- Cytochrome bc1 complex respiratory unit (M00151)
- UDP-Glc biosynthesis, Glc => UDP-Glc (M00549)
- Ascorbate degradation, ascorbate => D-xylulose-5P (M00550)
- Glycine cleavage system (M00621)
- Galactose degradation, Leloir pathway, galactose => alpha-D-glucose-1P (M00632)
- Und-P-alpha-L-Ara4N biosynthesis, UDP-Glc => UDP-L-Ara4FN => Und-P-alpha-L-Ara4N (M00761)
- Cytochrome o ubiquinol oxidase (M00417)
- UDP-Gal biosynthesis, Gal => UDP-Gal (M00554)
- Dissimilatory nitrate reduction, nitrate => ammonia (M00530)
- Isoleucine biosynthesis, threonine => 2-oxobutanoate => isoleucine (M00570)
- Pimeloyl-ACP biosynthesis, BioC-BioH pathway, malonyl-ACP => pimeloyl-ACP (M00572)
- Galacturonate degradation, bacteria, galacturonate => pyruvate + glyceraldehyde-3P (M00631)
- F-type ATPase, prokaryotes and chloroplasts (M00157)
- Phosphate acetyltransferase-acetate kinase pathway, acetyl-CoA => acetate (M00579)
- Leucine biosynthesis, 2-oxoisovalerate => 2-oxoisocaproate (M00432)
- Fatty acid biosynthesis, initiation (M00082)
- Fatty acid biosynthesis, elongation (M00083)
- CAM (Crassulacean acid metabolism), dark (M00168)
- Pyruvate oxidation, pyruvate => acetyl-CoA (M00307)
- beta-Oxidation (M00087)
- Phosphatidylethanolamine (PE) biosynthesis, PA => PS => PE (M00093)
- Arginine biosynthesis, ornithine => arginine (M00844)
- Siroheme biosynthesis, glutamyl-tRNA => siroheme (M00846)
- Glycogen degradation, glycogen => glucose-6P (M00855)
- Glycogen biosynthesis, glucose-1P => glycogen/starch (M00854)
- Arginine succinyltransferase pathway, arginine => glutamate (M00879)
- Lipoic acid biosynthesis, plants and bacteria, octanoyl-ACP => dihydrolipoyl-E2/H (M00881)
- Molybdenum cofactor biosynthesis, GTP => molybdenum cofactor (M00880)
- Pyrimidine deoxyribonucleotide biosynthesis, UDP => dTTP (M00938)
- Proline degradation, proline => glutamate (M00970)
- Lysine degradation, bacteria, L-lysine => succinate (M00956)
- UDP-GlcNAc biosynthesis, prokaryotes, Fru-6P => UDP-GlcNAc (M00909)
- Thiamine salvage pathway, HMP/HET => TMP (M00899)
- Ubiquinone biosynthesis, O2-independent, prokaryotes, chorismate (+ polyprenyl-PP) => ubiquinol (M00989)
- UDP-MurNAc biosynthesis, Fru-6P => UDP-MurNAc (M00995)
- GDP-L-Fuc biosynthesis, GDP-Man => GDP-L-Fuc (M01016)
- PreQ1 biosynthesis, GTP => 7-Aminomethyl-7-deazaguanine (M00988)
- Sulfoquinovose degradation, sulfoglycolytic Embden-Meyerhof pathway, beta-sulfoquinovose => (S)-DHPS (M01049)
- UDP-ManNAcA biosynthesis, UDP-GlcNAc => UDP-ManNAcA (M01014)
- dTDP-D-Fuc4NAc biosynthesis, Glc-1P => dTDP-D-Fuc4NAc (M01025)
- Methylcitrate cycle (M00982)
- GDP-Man biosynthesis, Fru-6P => GDP-Man (M01000)
- GDP-6-deoxy-Tal biosynthesis, GDP-Man => GDP-6-deoxy-Tal (M01019)

## Related pathways
- Glycolysis / Gluconeogenesis; Citrate cycle (TCA cycle); Pentose phosphate pathway; Pentose and glucuronate interconversions; Fructose and mannose metabolism; Galactose metabolism; Ascorbate and aldarate metabolism; Fatty acid biosynthesis; Fatty acid degradation; Mycolic acid biosynthesis; Ubiquinone and other terpenoid-quinone biosynthesis; Oxidative phosphorylation; Arginine biosynthesis; Purine metabolism; Pyrimidine metabolism; Alanine, aspartate and glutamate metabolism; Glycine, serine and threonine metabolism; Monobactam biosynthesis; Cysteine and methionine metabolism; Valine, leucine and isoleucine degradation; Valine, leucine and isoleucine biosynthesis; Lysine biosynthesis; Lysine degradation; Arginine and proline metabolism; Carbapenem biosynthesis; Histidine metabolism; Tyrosine metabolism; Phenylalanine metabolism; Chlorocyclohexane and chlorobenzene degradation; Benzoate degradation; Fluorobenzoate degradation; Tryptophan metabolism; Phenylalanine, tyrosine and tryptophan biosynthesis; Novobiocin biosynthesis; beta-Alanine metabolism; Taurine and hypotaurine metabolism; Phosphonate and phosphinate metabolism; Selenocompound metabolism; Cyanoamino acid metabolism; D-Amino acid metabolism; Glutathione metabolism; Starch and sucrose metabolism; Other glycan degradation; Amino sugar and nucleotide sugar metabolism; Streptomycin biosynthesis; Polyketide sugar unit biosynthesis; Acarbose and validamycin biosynthesis; Lipopolysaccharide biosynthesis; O-Antigen nucleotide sugar biosynthesis; O-Antigen repeat unit biosynthesis; Exopolysaccharide biosynthesis; Peptidoglycan biosynthesis; Teichoic acid biosynthesis; Glycerolipid metabolism; Inositol phosphate metabolism; Glycerophospholipid metabolism; Ether lipid metabolism; alpha-Linolenic acid metabolism; Sphingolipid metabolism; Pyruvate metabolism; Dioxin degradation; Xylene degradation; Toluene degradation; Chloroalkane and chloroalkene degradation; Naphthalene degradation; Aminobenzoate degradation; Glyoxylate and dicarboxylate metabolism; Nitrotoluene degradation; Propanoate metabolism; Butanoate metabolism; C5-Branched dibasic acid metabolism; One carbon pool by folate; Methane metabolism; Carbon fixation by Calvin cycle; Other carbon fixation pathways; Thiamine metabolism; Riboflavin metabolism; Vitamin B6 metabolism; Nicotinate and nicotinamide metabolism; Pantothenate and CoA biosynthesis; Biotin metabolism; Lipoic acid metabolism; Folate biosynthesis; Porphyrin metabolism; Terpenoid backbone biosynthesis; Pinene, camphor and geraniol degradation; Nitrogen metabolism; Sulfur metabolism; Caprolactam degradation; Degradation of flavonoids; Biosynthesis of various plant secondary metabolites; Biosynthesis of unsaturated fatty acids; Biosynthesis of siderophore group nonribosomal peptides
